AGORA2 Staphylococcus aureus subsp aureus 21172: Thiamine metabolism
Organism: Staphylococcus aureus subsp aureus 21172
9 reactions and 9 genes.

1. tRNA uracil 4-sulfurtransferase
   Adenylyl-[ThiS protein] + S-sulfanylcysteine-[IscS protein] + NADPH ⇌ AMP + HS-[IscS protein] + NADP+ + Thiocarboxy-[ThiS protein]  (cytosol)
   Genes: 904723.3.851_21.peg

2. thiazole phosphate synthesis
   ATP + L-cysteine + 1-deoxy-D-xylulose 5-phosphate + L-tyrosine → 4-Hydroxy-benzyl alcohol + 4-Methyl-5-(2-phosphoethyl)-thiazole + L-alanine + AMP + CO2 + H2O + H+ + Diphosphate  (cytosol)
   Genes: unknown genes and SA21172_RS07645 and unknown genes

3. thiamine-phosphate diphosphorylase, EC 2.5.1.3
   2-Methyl-4-amino-5-hydroxymethylpyrimidine diphosphate + 4-Methyl-5-(2-phosphoethyl)-thiazole + H+ → Diphosphate + Thiamin monophosphate  (cytosol)
   Genes: SA21172_RS09050

4. Thiamine-phosphate diphosphorylase
   2-Methyl-4-amino-5-hydroxymethylpyrimidine diphosphate + 4-Methyl-5-[2-(phosphonooxy)ethyl]-1,3-thiazole-2-carboxylate + 2 H+ ⇌ CO2 + Diphosphate + Thiamin monophosphate  (cytosol)
   Genes: 904723.3.1033_5.peg

5. Thiamin Pyrophosphokinase (Ec 2.7.6.2)
   ATP + Thiamin → AMP + H+ + Thiamine diphosphate  (cytosol)
   Genes: SA21172_RS05690

6. thiaminase, EC 3.5.99.2
   H2O + Thiamin → 4-Amino-5-hydroxymethyl-2-methylpyrimidine + 4-Methyl-5-(2-hydroxyethyl)-thiazole + H+  (cytosol)
   Genes: SA21172_RS09065

7. hydroxymethylpyrimidine kinase (ATP), EC 2.7.1.49
   4-Amino-5-hydroxymethyl-2-methylpyrimidine + ATP → 4-Amino-2-methyl-5-phosphomethylpyrimidine + ADP + H+  (cytosol)
   Genes: SA21172_RS09060

8. phosphomethylpyrimidine kinase, EC 2.7.4.7
   4-Amino-2-methyl-5-phosphomethylpyrimidine + ATP → 2-Methyl-4-amino-5-hydroxymethylpyrimidine diphosphate + ADP  (cytosol)
   Genes: 904723.3.1035_18.peg

9. hydroxyethylthiazole kinase, EC 2.7.1.50
   4-Methyl-5-(2-hydroxyethyl)-thiazole + ATP → 4-Methyl-5-(2-phosphoethyl)-thiazole + ADP + H+  (cytosol)
   Genes: SA21172_RS09055

Genes: SA21172_RS09055, SA21172_RS09060, 904723.3.1035_18.peg, 904723.3.851_21.peg, SA21172_RS07645, SA21172_RS05690, SA21172_RS09065, SA21172_RS09050, 904723.3.1033_5.peg